Pentose phosphate pathway in an organism or community that the file does not name
Subsystem of 645463.57.PATRIC.KEGGprot.bhi (csbl/cdifficile_diet_interactions), a genome-scale metabolic model of an organism or community that the file does not name. It holds 16 reactions and 33 genes.
The model file names no subsystems; reactions are grouped by the subsystem or pathway that their identifiers have in BiGG, VMH, KEGG or MetaCyc, so a group may be only a fragment of its pathway.
The model names genes by KEGG entries, such as mbj:KQ51_01759. These are probably homologs, not this organism's own genes.

- D-Ribose + ATP <=> ADP + H+ + ribose-5-phosphate in the cytosol. Ribokinase (EC 2.7.1.15), encoded by mbj:KQ51_01759 or cdc:CD196_0315 or pvl:AOB99_08105.
- ribose-5-phosphate <=> D-Ribulose5-phosphate in the cytosol. 5-phosphoribose isomerase (EC 5.3.1.6), encoded by cdf:CD630_34800 or hor:Hore_17930 or cdf:CD630_23200.
- D-Ribulose5-phosphate <=> D-Xylulose5-phosphate in the cytosol. Erythrose-4-Phosphate Epimerase (EC 5.1.3.1), encoded by ciu:G4D55_19145 or cdf:CD630_25750 or cdf:CD630_23190.
- D-Xylulose5-phosphate + alpha-D-Ribose 5-phosphate <=> Glyceraldehyde3-phosphate + Sedoheptulose7-phosphate in the cytosol. Transketolase (EC 2.2.1.1), encoded by rfa:A3L23_04943 or apv:Apar_0129 or cdf:CD630_23220 or cdf:CD630_34600 or cdf:CD630_34590 or cdf:CD630_23210.
- D-Xylulose5-phosphate + D-Erythrose4-phosphate <=> Glyceraldehyde3-phosphate + 6-O-phosphonato-beta-D-fructofuranose in the cytosol. D-Fructose 6-phosphate:D-glyceraldehyde-3-phosphate glycolaldehyde transferase (EC 2.2.1.1), encoded by rfa:A3L23_04943 or apv:Apar_0129 or cdf:CD630_23220 or cdf:CD630_34600 or cdf:CD630_34590 or cdf:CD630_23210.
- Glyceraldehyde3-phosphate + Sedoheptulose7-phosphate <=> D-fructose-6-phosphate + D-Erythrose4-phosphate in the cytosol. Transaldolase (EC 2.2.1.2), encoded by pbq:C3V37_00130 or cdc:CD196_2172 or jeh:EJN90_09355.
- 2-Keto-3-deoxy-6-phosphogluconate <=> Pyruvate + Glyceraldehyde3-phosphate in the cytosol. 2-Dehydro-3-Deoxy-D-Gluconate-6-Phosphate D-Glyceraldehyde-3-Phosphate-Lyase (EC 4.1.2.-, 4.1.2.14), encoded by cdc:CD196_3441 or str:Sterm_0677.
- deoxyribose-5-phosphate <=> Acetaldehyde + Glyceraldehyde3-phosphate in the cytosol. 2-Deoxy-D-Ribose-5-Phosphate Acetaldehyde-Lyase (D-Glyceraldehyde-3-Phosphate-Forming) (EC 4.1.2.4), encoded by cdf:CD630_15020.
- D-arabino-6-Phospho-hex-3-ulose <=> 6-O-phosphonato-beta-D-fructofuranose in the cytosol. D-Arabino-Hex-3-Ulose-6-Phosphate Isomerase (EC 5.3.1.27), encoded by ast:Asulf_00165 or metz:METMT2_0695 or mfv:Mfer_1158.
- 6-Phospho-D-gluconate + NADP <=> NADPH + CO2 + D-Ribulose5-phosphate in the cytosol. Phosphogluconate Dehydrogenase (Decarboxylating) (EC 1.1.1.351, 1.1.1.44), encoded by mkr:MKOR_00050.
- ATP + ribose-5-phosphate <=> AMP + H+ + PRPP in the cytosol. 5-phosphoribose pyrophosphorylase (EC 2.7.6.1), encoded by cdf:CD630_35140.
- Glycerate + ATP <=> 2-Phospho-D-glycerate + ADP + H+ in the cytosol. ATP:(R)-glycerate 2-phosphotransferase (EC 2.7.1.-, 2.7.1.165, 2.7.1.31), encoded by caer:CSV91_07250 or cdc:CD196_2876.
- ATP + 2-keto-3-deoxygluconate <=> 2-Dehydro-3-deoxy-D-galactonate 6-phosphate + ADP + H+ in the cytosol. ATP:2-dehydro-3-deoxy-D-gluconate 6-phosphotransferase (EC 2.7.1.45), encoded by cdc:CD196_3453.
- Ribose 1-phosphate <=> alpha-D-Ribose 5-phosphate in the cytosol. Phosphoglucomutase (EC 5.4.2.2, 5.4.2.7), encoded by cdc:CD196_2621 or cdc:CD196_1083 or cdc:CD196_1499 or salx:SALLE_v1c03860.
- deoxyribose-1-phosphate <=> deoxyribose-5-phosphate in the cytosol. 2-Deoxy-D-ribose 1-phosphate 1,5-phosphomutase (EC 5.4.2.7), encoded by cdc:CD196_1083.
- deoxyribose-5-phosphate + ADP + H+ <=> Thyminose + ATP in the cytosol. Deoxyribokinase (EC 2.7.1.15), encoded by mbj:KQ51_01759 or cdc:CD196_0315 or pvl:AOB99_08105.